Metabolic pathways - Acinetobacter baumannii SDF (part 4 of 6)
KEGG pathway abm01100
Organism: Acinetobacter baumannii SDF (Prokaryotes > Bacteria > other Gammaproteobacteria > Acinetobacter)
The steps and any description are KEGG's general ones. This genome's genes are matched to them by orthology.

[De novo pyrimidine biosynthesis, glutamine (+ PRPP) => UMP (module M00051, partly present)]
Step 1: L-Glutamine <=> Carbamoyl phosphate. 2 ATP + L-Glutamine + HCO3- + H2O <=> 2 ADP + Orthophosphate + L-Glutamate + Carbamoyl phosphate (R00575, EC 6.3.5.5). Catalysed by carbamoyl-phosphate synthase large subunit: carB (ABSDF0789); carbamoyl-phosphate synthase small subunit: carA (ABSDF0790).
Step 2: Carbamoyl phosphate <=> N-Carbamoyl-L-aspartate. Carbamoyl phosphate + L-Aspartate <=> Orthophosphate + N-Carbamoyl-L-aspartate (R01397, EC 2.1.3.2). Catalysed by aspartate carbamoyltransferase catalytic subunit: pyrB (ABSDF1477).
Step 3: N-Carbamoyl-L-aspartate <=> (S)-Dihydroorotate. (S)-Dihydroorotate + H2O <=> N-Carbamoyl-L-aspartate (R01993, EC 3.5.2.3). Catalysed by dihydroorotase: pyrC (ABSDF1373), pyrX (ABSDF1478).
Step 4: (S)-Dihydroorotate <=> Orotate. (S)-Dihydroorotate + Quinone <=> Orotate + Hydroquinone (R01868, EC 1.3.5.2). Catalysed by dihydroorotate dehydrogenase: pyrD (ABSDF1275).
Step 5: Orotate + 5-Phospho-alpha-D-ribose 1-diphosphate <=> Orotidine 5'-phosphate. Orotidine 5'-phosphate + Diphosphate <=> Orotate + 5-Phospho-alpha-D-ribose 1-diphosphate (R01870, EC 2.4.2.10). Catalysed by orotate phosphoribosyltransferase: pyrE (ABSDF3480).
Step 6: Orotidine 5'-phosphate <=> UMP. Orotidine 5'-phosphate <=> UMP + CO2 (R00965, EC 4.1.1.23). Catalysed by orotidine-5'-phosphate decarboxylase: pyrF (ABSDF1741).

[Pyridoxal phosphate biosynthesis, erythrose-4P => pyridoxal-P (module M00124, partly present)]
Step 1: D-Erythrose 4-phosphate <=> 4-Phospho-D-erythronate. Reaction R01825. No gene is listed for this step.
Step 2: 4-Phospho-D-erythronate <=> 2-Oxo-3-hydroxy-4-phosphobutanoate. 4-Phospho-D-erythronate + NAD+ <=> 2-Oxo-3-hydroxy-4-phosphobutanoate + NADH + H+ (R04210, EC 1.1.1.290). Catalysed by erythronate-4-phosphate dehydrogenase: pdxB (ABSDF0843).
Step 3: 2-Oxo-3-hydroxy-4-phosphobutanoate <=> O-Phospho-4-hydroxy-L-threonine. O-Phospho-4-hydroxy-L-threonine + 2-Oxoglutarate <=> 2-Oxo-3-hydroxy-4-phosphobutanoate + L-Glutamate (R05085, EC 2.6.1.52). Catalysed by phosphoserine aminotransferase: serC.
Step 4: O-Phospho-4-hydroxy-L-threonine <=> 2-Amino-3-oxo-4-phosphonooxybutyrate. O-Phospho-4-hydroxy-L-threonine + NAD+ <=> 2-Amino-3-oxo-4-phosphonooxybutyrate + NADH + H+ (R05681, EC 1.1.1.262). Catalysed by 4-hydroxythreonine-4-phosphate dehydrogenase: pdxA (ABSDF2862).
Step 5: 2-Amino-3-oxo-4-phosphonooxybutyrate <=> 3-Amino-2-oxopropyl phosphate. 2-Amino-3-oxo-4-phosphonooxybutyrate <=> 3-Amino-2-oxopropyl phosphate + CO2 (R07406, EC 1.1.1.262). Catalysed by 4-hydroxythreonine-4-phosphate dehydrogenase: pdxA.
Step 6: 3-Amino-2-oxopropyl phosphate <=> Pyridoxine phosphate. 3-Amino-2-oxopropyl phosphate + 1-Deoxy-D-xylulose 5-phosphate <=> Pyridoxine phosphate + Orthophosphate + 2 H2O (R05838, EC 2.6.99.2). Catalysed by pyridoxine 5-phosphate synthase: pdxJ (ABSDF0956).
Step 7: Pyridoxine phosphate <=> Pyridoxal phosphate. Pyridoxine phosphate + Oxygen <=> Hydrogen peroxide + Pyridoxal phosphate (R00278, EC 1.4.3.5). Catalysed by pyridoxamine 5'-phosphate oxidase: pdxH (ABSDF3447).

[Thiamine biosynthesis, prokaryotes, AIR (+ DXP/glycine) => TMP/TPP (module M00895, partly present)]
Step 1: Sulfur-carrier protein <=> Adenylyl-[sulfur-carrier protein]. Reaction R07459. No gene is listed for this step.
Step 2: Adenylyl-[sulfur-carrier protein] <=> Thiocarboxy-[sulfur-carrier protein]. Reaction R07461. No gene is listed for this step.
Step 3: New starting compound: Glycine <=> Iminoglycine. Glycine + Oxygen <=> Iminoglycine + Hydrogen peroxide (R07463, EC 1.4.3.19). Catalysed by glycine oxidase: ABSDF2526.
Step 4: 1-Deoxy-D-xylulose 5-phosphate + Iminoglycine + Thiocarboxy-[sulfur-carrier protein] <=> 2-[(2R,5Z)-2-Carboxy-4-methylthiazol-5(2H)-ylidene]ethyl phosphate. 1-Deoxy-D-xylulose 5-phosphate + Iminoglycine + Thiocarboxy-[sulfur-carrier protein] <=> 2-[(2R,5Z)-2-Carboxy-4-methylthiazol-5(2H)-ylidene]ethyl phosphate + Sulfur-carrier protein + 2 H2O (R10247, EC 2.8.1.10). Catalysed by thiazole synthase: thiG (ABSDF1261).
Step 5: 2-[(2R,5Z)-2-Carboxy-4-methylthiazol-5(2H)-ylidene]ethyl phosphate <=> 2-(2-Carboxy-4-methylthiazol-5-yl)ethyl phosphate. Reaction R09977. No gene is listed for this step.
Step 6: New starting compound: Aminoimidazole ribotide <=> 4-Amino-2-methyl-5-(phosphooxymethyl)pyrimidine. Aminoimidazole ribotide + S-Adenosyl-L-methionine <=> 4-Amino-2-methyl-5-(phosphooxymethyl)pyrimidine + 5'-Deoxyadenosine + L-Methionine + Formate + CO (R03472, EC 4.1.99.17). Catalysed by phosphomethylpyrimidine synthase: thiC (ABSDF3281).
Step 7: 4-Amino-2-methyl-5-(phosphooxymethyl)pyrimidine <=> 4-Amino-5-hydroxymethyl-2-methylpyrimidine diphosphate. Reaction R04509 (thiD), as in step 3 of module M00899.
Step 8: 4-Amino-5-hydroxymethyl-2-methylpyrimidine diphosphate + 2-(2-Carboxy-4-methylthiazol-5-yl)ethyl phosphate <=> Thiamin monophosphate. 4-Amino-5-hydroxymethyl-2-methylpyrimidine diphosphate + 2-(2-Carboxy-4-methylthiazol-5-yl)ethyl phosphate <=> Thiamin monophosphate + Diphosphate + CO2 (R10712, EC 2.5.1.3). Catalysed by thiamine-phosphate pyrophosphorylase: ABSDF1078.
Step 9: Thiamin monophosphate <=> Thiamin diphosphate. ATP + Thiamin monophosphate <=> ADP + Thiamin diphosphate (R00617, EC 2.7.4.16). Catalysed by thiamine-monophosphate kinase: thiL (ABSDF3570).

[Tyrosine degradation, tyrosine => homogentisate (module M00044, partly present)]
Step 1: L-Tyrosine <=> 3-(4-Hydroxyphenyl)pyruvate. L-Tyrosine + 2-Oxoglutarate <=> 3-(4-Hydroxyphenyl)pyruvate + L-Glutamate (R00734, EC 2.6.1.1, 2.6.1.57, 2.6.1.9). Catalysed by aspartate aminotransferase: aspC; histidinol-phosphate aminotransferase: hisC; aromatic-amino-acid transaminase: tyrB.
Step 2: 3-(4-Hydroxyphenyl)pyruvate <=> Homogentisate. 3-(4-Hydroxyphenyl)pyruvate + Oxygen <=> Homogentisate + CO2 (R02521, EC 1.13.11.27). Catalysed by 4-hydroxyphenylpyruvate dioxygenase: hpd (ABSDF3597).
Step 3: Homogentisate <=> 4-Maleylacetoacetate. Reaction R02519. No gene is listed for this step.
Step 4: 4-Maleylacetoacetate <=> 4-Fumarylacetoacetate (R03181, EC 5.2.1.2). Catalysed by maleylacetoacetate isomerase: hmgC (ABSDF3594).
Step 5: 4-Fumarylacetoacetate <=> Acetoacetate + Fumarate. Acetoacetate + Fumarate <=> 4-Fumarylacetoacetate + H2O (R01364, EC 3.7.1.2). Catalysed by fumarylacetoacetase: hmgB (ABSDF3593).

[NAD biosynthesis, aspartate => quinolinate => NAD (module M00115, partly present)]
Step 1: L-Aspartate <=> Iminoaspartate. L-Aspartate + Oxygen <=> Iminoaspartate + Hydrogen peroxide (R00481, EC 1.4.3.16). Catalysed by L-aspartate oxidase: nadB (ABSDF0945).
Step 2: Iminoaspartate <=> Quinolinate. Quinolinate + 2 H2O + Orthophosphate <=> Iminoaspartate + Glycerone phosphate (R04292, EC 2.5.1.72). Catalysed by quinolinate synthase: nadA (ABSDF2807).
Step 3: Quinolinate <=> Nicotinate D-ribonucleotide. Nicotinate D-ribonucleotide + Diphosphate + CO2 <=> Quinolinate + 5-Phospho-alpha-D-ribose 1-diphosphate (R03348, EC 2.4.2.19). Catalysed by nicotinate-nucleotide pyrophosphorylase (carboxylating): nadC (ABSDF0056).
Step 4: Nicotinate D-ribonucleotide <=> Deamino-NAD+. Reaction R03005. No gene is listed for this step.
Step 5: Deamino-NAD+ <=> NAD+. ATP + Deamino-NAD+ + L-Glutamine + H2O <=> AMP + Diphosphate + NAD+ + L-Glutamate (R00257, EC 6.3.5.1). Catalysed by NAD+ synthase (glutamine-hydrolysing): ABSDF2577.

[Pantothenate biosynthesis, valine/L-aspartate => pantothenate (module M00119, partly present)]
Step 1: L-Valine <=> 3-Methyl-2-oxobutanoic acid. Reaction R01214 (ilvE), as in step 5 of module M00019.
Step 2: 3-Methyl-2-oxobutanoic acid <=> 2-Dehydropantoate. 5,10-Methylenetetrahydrofolate + 3-Methyl-2-oxobutanoic acid + H2O <=> Tetrahydrofolate + 2-Dehydropantoate (R01226, EC 2.1.2.11). Catalysed by 3-methyl-2-oxobutanoate hydroxymethyltransferase: panB (ABSDF2933).
Step 3: 2-Dehydropantoate <=> (R)-Pantoate. Reaction R02472. No gene is listed for this step.
Step 4: New starting compound: L-Aspartate <=> beta-Alanine. L-Aspartate <=> beta-Alanine + CO2 (R00489, EC 4.1.1.11). Catalysed by aspartate 1-decarboxylase: panD (ABSDF2630).
Step 5: (R)-Pantoate + beta-Alanine <=> Pantothenate. ATP + (R)-Pantoate + beta-Alanine <=> AMP + Diphosphate + Pantothenate (R02473, EC 6.3.2.1). Catalysed by pantoate--beta-alanine ligase: panC (ABSDF2932).

[GABA (gamma-Aminobutyrate) shunt (module M00027, partly present)]
Step 1: L-Glutamate <=> 4-Aminobutanoate. Reaction R00261. No gene is listed for this step.
Step 2: 4-Aminobutanoate <=> Succinate semialdehyde. 4-Aminobutanoate + 2-Oxoglutarate <=> Succinate semialdehyde + L-Glutamate (R01648, EC 2.6.1.19). Catalysed by 4-aminobutyrate aminotransferase: gabT (ABSDF3384).
Step 3: Succinate semialdehyde <=> Succinate. Succinate semialdehyde + NAD+ + H2O <=> Succinate + NADH + H+ (R00713, EC 1.2.1.16). Catalysed by succinate-semialdehyde dehydrogenase / glutarate-semialdehyde dehydrogenase: gabD (ABSDF3383). Alternatively: Succinate semialdehyde + NADP+ + H2O <=> Succinate + NADPH + H+ (R00714, EC 1.2.1.16, 1.2.1.79). Catalysed by succinate-semialdehyde dehydrogenase / glutarate-semialdehyde dehydrogenase: gabD.

[Methionine degradation (module M00035, partly present)]
Step 1: L-Methionine <=> S-Adenosyl-L-methionine. Orthophosphate + Diphosphate + S-Adenosyl-L-methionine <=> ATP + L-Methionine + H2O (R00177, EC 2.5.1.6). Catalysed by S-adenosylmethionine synthetase: metK (ABSDF2121).
Step 2: S-Adenosyl-L-methionine <=> S-Adenosyl-L-homocysteine. S-Adenosyl-L-methionine + DNA cytosine <=> S-Adenosyl-L-homocysteine + 5-Methylcytosine in DNA (R04858, EC 2.1.1.37). Catalysed by DNA (cytosine-5)-methyltransferase 1: ABSDF1325, ABSDF_p20016.
Step 3: S-Adenosyl-L-homocysteine <=> L-Homocysteine. S-Adenosyl-L-homocysteine + H2O <=> Adenosine + L-Homocysteine (R00192, EC 3.13.2.1). Catalysed by adenosylhomocysteinase: sahH (ABSDF1187).
Step 4: L-Serine + L-Homocysteine <=> L-Cystathionine. Reaction R01290. No gene is listed for this step.

[C1-unit interconversion, prokaryotes (module M00140, partly present)]
Step 1: Tetrahydrofolate <=> 5,10-Methylenetetrahydrofolate. 5,10-Methylenetetrahydrofolate + Glycine + H2O <=> Tetrahydrofolate + L-Serine (R00945, EC 2.1.2.1). Catalysed by glycine hydroxymethyltransferase: glyA (ABSDF1459).
Step 2: 5,10-Methylenetetrahydrofolate <=> 5,10-Methenyltetrahydrofolate. 5,10-Methylenetetrahydrofolate + NADP+ <=> 5,10-Methenyltetrahydrofolate + NADPH (R01220, EC 1.5.1.5). Catalysed by methylenetetrahydrofolate dehydrogenase (NADP+) / methenyltetrahydrofolate cyclohydrolase: folD (ABSDF0803).
Step 3: 5,10-Methenyltetrahydrofolate <=> 10-Formyltetrahydrofolate. 5,10-Methenyltetrahydrofolate + H2O <=> 10-Formyltetrahydrofolate + H+ (R01655, EC 3.5.4.9). Catalysed by methylenetetrahydrofolate dehydrogenase (NADP+) / methenyltetrahydrofolate cyclohydrolase: folD.
Step 4: 10-Formyltetrahydrofolate <=> Tetrahydrofolate. Reaction R00943. No gene is listed for this step.

[Entner-Doudoroff pathway, glucose-6P => glyceraldehyde-3P + pyruvate (module M00008, partly present)]
Step 1: beta-D-Glucose 6-phosphate <=> D-Glucono-1,5-lactone 6-phosphate. Reaction R02736. No gene is listed for this step.
Step 2: D-Glucono-1,5-lactone 6-phosphate <=> 6-Phospho-D-gluconate. Reaction R02035 (ABSDF2203), as in step 2 of module M00004.
Step 3: 6-Phospho-D-gluconate <=> 2-Dehydro-3-deoxy-6-phospho-D-gluconate. 6-Phospho-D-gluconate <=> 2-Dehydro-3-deoxy-6-phospho-D-gluconate + H2O (R02036, EC 4.2.1.12). Catalysed by phosphogluconate dehydratase: edd (ABSDF3021).
Step 4: 2-Dehydro-3-deoxy-6-phospho-D-gluconate <=> D-Glyceraldehyde 3-phosphate + Pyruvate (R05605, EC 4.1.2.14). Catalysed by 2-dehydro-3-deoxyphosphogluconate aldolase / (4S)-4-hydroxy-2-oxoglutarate aldolase: eda (ABSDF3020).

[Assimilatory sulfate reduction, sulfate => H2S (module M00176, partly present)]
Step 1: Sulfate <=> Adenylyl sulfate. ATP + Sulfate <=> Diphosphate + Adenylyl sulfate (R00529, EC 2.7.7.4). Catalysed by sulfate adenylyltransferase subunit 1: cysN (ABSDF2393); sulfate adenylyltransferase subunit 2: cysD (ABSDF2394).
Step 2: Adenylyl sulfate <=> 3'-Phosphoadenylyl sulfate. Reaction R00509. No gene is listed for this step.
Step 3: 3'-Phosphoadenylyl sulfate <=> Sulfite. Thioredoxin + 3'-Phosphoadenylyl sulfate <=> Thioredoxin disulfide + Sulfite + Adenosine 3',5'-bisphosphate (R02021, EC 1.8.4.8). Catalysed by phosphoadenosine phosphosulfate reductase: ABSDF0687.
Step 4: Sulfite <=> Hydrogen sulfide. Hydrogen sulfide + 3 NADP+ + 3 H2O <=> Sulfite + 3 NADPH + 3 H+ (R00858, EC 1.8.1.2). Catalysed by sulfite reductase (NADPH) flavoprotein alpha-component: ABSDF0657; sulfite reductase (NADPH) hemoprotein beta-component: cysI (ABSDF0597).

[Isoleucine biosynthesis, pyruvate => 2-oxobutanoate (module M00535, partly present)]
Step 1: Pyruvate <=> (R)-2-Methylmalate. Reaction R07399. No gene is listed for this step.
Step 2: (R)-2-Methylmalate <=> 2-Methylmaleate. (R)-2-Methylmalate <=> 2-Methylmaleate + H2O (R03896, EC 4.2.1.35). Catalysed by 3-isopropylmalate/(R)-2-methylmalate dehydratase large subunit: leuC; 3-isopropylmalate/(R)-2-methylmalate dehydratase small subunit: leuD.
Step 3: 2-Methylmaleate <=> D-erythro-3-Methylmalate. 2-Methylmaleate + H2O <=> D-erythro-3-Methylmalate (R03898, EC 4.2.1.35). Catalysed by 3-isopropylmalate/(R)-2-methylmalate dehydratase large subunit: leuC; 3-isopropylmalate/(R)-2-methylmalate dehydratase small subunit: leuD.
Step 4: D-erythro-3-Methylmalate <=> 2-Oxobutanoate. 2-Oxobutanoate + CO2 + NADH + H+ <=> D-erythro-3-Methylmalate + NAD+ (R00994, EC 1.1.1.85). Catalysed by 3-isopropylmalate dehydrogenase: leuB.

[Assimilatory nitrate reduction, nitrate => ammonia (module M00531, partly present)]
Step 1: Nitrate <=> Nitrite. Nitrite + Acceptor + H2O <=> Nitrate + Reduced acceptor (R00798, EC 1.7.99.-). Catalysed by assimilatory nitrate reductase catalytic subunit: nasA (ABSDF1524).
Step 2: Nitrite <=> Ammonia. Ammonia + 3 NAD+ + 2 H2O <=> Nitrite + 3 NADH + 3 H+ (R00787, EC 1.7.1.4). Catalysed by nitrite reductase [NAD(P)H] large subunit: ABSDF1523. Alternatively: Ammonia + 3 NADP+ + 2 H2O <=> Nitrite + 3 NADPH + 3 H+ (R00789, EC 1.7.1.4). Catalysed by nitrite reductase [NAD(P)H] large subunit: ABSDF1523.

[Fatty acid biosynthesis, initiation (module M00082, partly present)]
Step 1: Acetyl-CoA <=> Malonyl-CoA. ATP + Acetyl-CoA + HCO3- <=> ADP + Orthophosphate + Malonyl-CoA (R00742, EC 6.4.1.2). Catalysed by acetyl-CoA carboxylase, biotin carboxylase subunit: accC (ABSDF2190); acetyl-CoA carboxylase carboxyl transferase subunit alpha: accA (ABSDF2901); acetyl-CoA carboxylase carboxyl transferase subunit beta: accD (ABSDF0574); acetyl-CoA carboxylase biotin carboxyl carrier protein: accB (ABSDF2189); acetyl-CoA/propionyl-CoA/long-chain acyl-CoA carboxylase, biotin carboxylase, biotin carboxyl carrier protein: bccA (ABSDF2255).
Step 2: Malonyl-CoA <=> Malonyl-[acyl-carrier protein]. Malonyl-CoA + Acyl-carrier protein <=> CoA + Malonyl-[acyl-carrier protein] (R01626, EC 2.3.1.39). Catalysed by [acyl-carrier-protein] S-malonyltransferase: fabD (ABSDF2641).
Step 3: From the substrate of step 1: Acetyl-CoA <=> Acetyl-[acyl-carrier protein]. Reaction R01624. No gene is listed for this step.
Step 4: Acetyl-[acyl-carrier protein] + Malonyl-[acyl-carrier protein] <=> Acetoacetyl-[acp]. Reaction R04355 (fabB), as in step 1 of module M00083.

[C10-C20 isoprenoid biosynthesis, bacteria (module M00364, partly present)]
Step 1: Dimethylallyl diphosphate + Isopentenyl diphosphate <=> Geranyl diphosphate. Dimethylallyl diphosphate + Isopentenyl diphosphate <=> Diphosphate + Geranyl diphosphate (R01658, EC 2.5.1.1). Catalysed by farnesyl diphosphate synthase: ispA (ABSDF0714).
Step 2: Geranyl diphosphate + Isopentenyl diphosphate <=> trans,trans-Farnesyl diphosphate. Geranyl diphosphate + Isopentenyl diphosphate <=> Diphosphate + trans,trans-Farnesyl diphosphate (R02003, EC 2.5.1.10). Catalysed by farnesyl diphosphate synthase: ispA.
Step 3: trans,trans-Farnesyl diphosphate + Isopentenyl diphosphate <=> Geranylgeranyl diphosphate. Reaction R02061. No gene is listed for this step.

[UDP-Glc biosynthesis, Glc => UDP-Glc (module M00549, partly present)]
Step 1: alpha-D-Glucose <=> alpha-D-Glucose 6-phosphate. Reaction R01786 or R02189. No gene is listed for this step.
Step 2: alpha-D-Glucose 6-phosphate <=> D-Glucose 1-phosphate. D-Glucose 1-phosphate <=> alpha-D-Glucose 6-phosphate (R00959, EC 5.4.2.2). Catalysed by phosphomannomutase / phosphoglucomutase: algC (ABSDF2549).
Step 3: D-Glucose 1-phosphate <=> UDP-glucose. UTP + D-Glucose 1-phosphate <=> Diphosphate + UDP-glucose (R00289, EC 2.7.7.9). Catalysed by UTP--glucose-1-phosphate uridylyltransferase: galU (ABSDF0079).

[UDP-GalNAcA biosynthesis, UDP-GlcNAc => UDP-GalNAcA (module M01036, partly present)]
Step 1: UDP-N-acetyl-alpha-D-glucosamine <=> UDP-N-acetyl-2-amino-2-deoxy-D-glucuronate. UDP-N-acetyl-alpha-D-glucosamine + 2 NAD+ + H2O <=> UDP-N-acetyl-2-amino-2-deoxy-D-glucuronate + 2 NADH + 2 H+ (R00421, EC 1.1.1.136). Catalysed by UDP-N-acetyl-D-glucosamine/UDP-N-acetyl-D-galactosamine dehydrogenase: ABSDF0066.
Step 2: UDP-N-acetyl-2-amino-2-deoxy-D-glucuronate <=> UDP-N-acetyl-D-galactosaminuronic acid. Reaction R08706. No gene is listed for this step.
Step 3: From the substrate of step 1: UDP-N-acetyl-alpha-D-glucosamine <=> UDP-N-acetyl-D-galactosamine. Reaction R00418. No gene is listed for this step.
Step 4: UDP-N-acetyl-D-galactosamine <=> UDP-N-acetyl-D-galactosaminuronic acid. UDP-N-acetyl-D-galactosamine + 2 NAD+ + H2O <=> UDP-N-acetyl-D-galactosaminuronic acid + 2 NADH + 2 H+ (R06894, EC 1.1.1.-). Catalysed by UDP-N-acetyl-D-glucosamine/UDP-N-acetyl-D-galactosamine dehydrogenase: ABSDF0066.

[Dimethylsulfoniopropionate (DMSP) degradation, demethylation pathway, DMSP => methanethiol (module M00990, partly present)]
Step 1: S,S-Dimethyl-beta-propiothetin <=> 3-(Methylthio)propanoate. Reaction R10333. No gene is listed for this step.
Step 2: 3-(Methylthio)propanoate <=> 3-(Methylthio)propanoyl-CoA. ATP + 3-(Methylthio)propanoate + CoA <=> AMP + Diphosphate + 3-(Methylthio)propanoyl-CoA (R10820, EC 6.2.1.44). Catalysed by 3-(methylthio)propionyl---CoA ligase: ABSDF2924.
Step 3: 3-(Methylthio)propanoyl-CoA <=> 3-(Methylthio)acryloyl-CoA. 3-(Methylthio)propanoyl-CoA + Acceptor <=> 3-(Methylthio)acryloyl-CoA + Reduced acceptor (R11130, EC 1.3.99.41). Catalysed by 3-(methylsulfanyl)propanoyl-CoA dehydrogenase: ABSDF0382, acdA (ABSDF0548), acdB (ABSDF0549).
Step 4: 3-(Methylthio)acryloyl-CoA <=> Methanethiol + Acetaldehyde. Reaction R10936. No gene is listed for this step.

[Further reactions]
- (25R)-3alpha,7alpha,12alpha-Trihydroxy-5beta-cholestan-26-oyl-CoA <=> (25S)-3alpha,7alpha,12alpha-Trihydroxy-5beta-cholestan-26-oyl-CoA (R08734, EC 5.1.99.4). Catalysed by alpha-methylacyl-CoA racemase: ABSDF0594.
- (25R)-3alpha,7alpha-Dihydroxy-5beta-cholestanoyl-CoA <=> (25S)-3alpha,7alpha-Dihydroxy-5beta-cholestanoyl-CoA (R08739, EC 5.1.99.4). Catalysed by alpha-methylacyl-CoA racemase: ABSDF0594.
- 3-Oxopropanoate <=> 3-Hydroxypropanoate. 3-Hydroxypropanoate + NADP+ <=> 3-Oxopropanoate + NADPH + H+ (R09289, EC 1.1.1.-). Catalysed by 3-hydroxy acid dehydrogenase / malonic semialdehyde reductase: ABSDF0960.
- 3-Hydroxypropionyl-CoA <=> Propenoyl-CoA. 3-Hydroxypropionyl-CoA <=> Propenoyl-CoA + H2O (R03045, EC 4.2.1.17). Catalysed by 3-hydroxyacyl-CoA dehydrogenase / enoyl-CoA hydratase / 3-hydroxybutyryl-CoA epimerase: ABSDF0590; 3-hydroxyacyl-CoA dehydrogenase / enoyl-CoA hydratase / 3-hydroxybutyryl-CoA epimerase / enoyl-CoA isomerase: fadB.
- Propanoyl-CoA <=> (S)-Methylmalonyl-CoA. ATP + Propanoyl-CoA + HCO3- <=> ADP + Orthophosphate + (S)-Methylmalonyl-CoA (R01859, EC 6.4.1.3). Catalysed by acetyl-CoA/propionyl-CoA/long-chain acyl-CoA carboxylase, biotin carboxylase, biotin carboxyl carrier protein: bccA.
- 3-Oxo-OPC8-CoA <=> OPC6-CoA. OPC6-CoA + Acetyl-CoA <=> CoA + 3-Oxo-OPC8-CoA (R07891, EC 2.3.1.16). Catalysed by acetyl-CoA acyltransferase: fadA.
- 3-Oxo-OPC6-CoA <=> OPC4-CoA. OPC4-CoA + Acetyl-CoA <=> CoA + 3-Oxo-OPC6-CoA (R07895, EC 2.3.1.16). Catalysed by acetyl-CoA acyltransferase: fadA.
- 3-Oxo-OPC4-CoA <=> (+)-7-Isojasmonic acid CoA. (+)-7-Isojasmonic acid CoA + Acetyl-CoA <=> CoA + 3-Oxo-OPC4-CoA (R07899, EC 2.3.1.16). Catalysed by acetyl-CoA acyltransferase: fadA.
- 2-Oxoglutarate <=> L-Glutamate. L-Glutamate + NADP+ + H2O <=> 2-Oxoglutarate + Ammonia + NADPH + H+ (R00248, EC 1.4.1.13, 1.4.1.3, 1.4.1.4). Catalysed by glutamate dehydrogenase (NAD(P)+): gdh (ABSDF0354); glutamate dehydrogenase (NADP+): gdhA (ABSDF2361); glutamate synthase (NADPH) large chain: gltB (ABSDF0304); glutamate synthase (NADPH) small chain: gltD (ABSDF0305).
- D-Erythrose 4-phosphate + Glycerone phosphate <=> Sedoheptulose 1,7-bisphosphate. Sedoheptulose 1,7-bisphosphate <=> Glycerone phosphate + D-Erythrose 4-phosphate (R01829, EC 4.1.2.13). Catalysed by fructose-bisphosphate aldolase, class II: fda.
- 5'-Methylthioadenosine <=> 5-Methylthio-D-ribose. 5'-Methylthioadenosine + H2O <=> Adenine + 5-Methylthio-D-ribose (R01401, EC 3.2.2.9). Catalysed by adenosylhomocysteine nucleosidase: ABSDF0030, ABSDF2683.
- 5'-Methylthioadenosine <=> S-Methyl-5-thio-D-ribose 1-phosphate. 5'-Methylthioadenosine + Orthophosphate <=> Adenine + S-Methyl-5-thio-D-ribose 1-phosphate (R01402, EC 2.4.2.28). Catalysed by purine-nucleoside/S-methyl-5'-thioadenosine phosphorylase / adenosine deaminase: ABSDF2619.
- 4-Methylthio-2-oxobutanoic acid <=> L-Methionine. 4-Methylthio-2-oxobutanoic acid + L-Glutamate <=> L-Methionine + 2-Oxoglutarate (R07396, EC 2.6.1.57). Catalysed by aromatic-amino-acid transaminase: tyrB.
- 5-Oxopentanoate <=> Glutarate. 5-Oxopentanoate + NAD+ + H2O <=> Glutarate + NADH + H+ (R02401, EC 1.2.1.20). Catalysed by succinate-semialdehyde dehydrogenase / glutarate-semialdehyde dehydrogenase: gabD.
- Glutarate <=> Glutaryl-CoA. Glutarate + Succinyl-CoA <=> Glutaryl-CoA + Succinate (R13035, EC 2.8.3.-). Catalysed by glutaryl-CoA transferase: caiB (ABSDF2742).
- Glutaryl-CoA <=> Crotonoyl-CoA. Glutaryl-CoA + Electron-transferring flavoprotein <=> Crotonoyl-CoA + Reduced electron-transferring flavoprotein + CO2 (R02488, EC 1.3.8.6). Catalysed by glutaryl-CoA dehydrogenase: gcdH (ABSDF2744).
- Hydroxypyruvate <=> D-Glycerate. D-Glycerate + NAD+ <=> Hydroxypyruvate + NADH + H+ (R01388, EC 1.1.1.81). Catalysed by glyoxylate/hydroxypyruvate/2-ketogluconate reductase: tkrA (ABSDF1280).
- 2-Phosphoglycolate <=> Glycolate. 2-Phosphoglycolate + H2O <=> Glycolate + Orthophosphate (R01334, EC 3.1.3.18). Catalysed by phosphoglycolate phosphatase: ABSDF2636, ABSDF3106, gph (ABSDF3253).
- Hydroxypyruvate <=> D-Glycerate. D-Glycerate + NADP+ <=> Hydroxypyruvate + NADPH + H+ (R01392, EC 1.1.1.79, 1.1.1.81). Catalysed by glyoxylate/hydroxypyruvate/2-ketogluconate reductase: tkrA.
- Glycine <=> Ammonia. Glycine + Tetrahydrofolate + NAD+ <=> 5,10-Methylenetetrahydrofolate + Ammonia + CO2 + NADH + H+ (R01221, EC 1.4.1.27). Catalysed by dihydrolipoyl dehydrogenase: ABSDF0493, lpd; glycine cleavage system H protein: gcvH (ABSDF2104).
- Uridine <=> alpha-D-Ribose 1-phosphate. Uridine + Orthophosphate <=> Uracil + alpha-D-Ribose 1-phosphate (R01876, EC 2.4.2.2). Catalysed by purine/pyrimidine-nucleoside phosphorylase: ABSDF3198.
- Demethylmenaquinol <=> Menaquinol. Demethylmenaquinol + S-Adenosyl-L-methionine <=> Menaquinol + S-Adenosyl-L-homocysteine (R09736, EC 2.1.1.163). Catalysed by demethylmenaquinone methyltransferase / 2-methoxy-6-polyprenyl-1,4-benzoquinol methylase: ubiE.
- UDP-glucose <=> UDP-glucuronate. UDP-glucose + H2O + 2 NAD+ <=> UDP-glucuronate + 2 NADH + 2 H+ (R00286, EC 1.1.1.22). Catalysed by UDPglucose 6-dehydrogenase: ABSDF0080.
- Cob(II)yrinate a,c diamide <=> Adenosyl cobyrinate a,c diamide. 2 ATP + 2 Cob(II)yrinate a,c diamide + [Reduced NADPH---hemoprotein reductase] <=> 2 Triphosphate + 2 Adenosyl cobyrinate a,c diamide + [Oxidized NADPH---hemoprotein reductase] (R12184, EC 2.5.1.17). Catalysed by cob(I)alamin adenosyltransferase: ABSDF0559.
- Adenosyl cobinamide <=> Adenosyl cobinamide phosphate. Adenosyl cobinamide + ATP <=> Adenosyl cobinamide phosphate + ADP (R05221, EC 2.7.1.156). Catalysed by adenosylcobinamide kinase / adenosylcobinamide-phosphate guanylyltransferase: cobU (ABSDF1877).
- Adenosyl cobinamide <=> Adenosyl cobinamide phosphate. Adenosyl cobinamide + GTP <=> Adenosyl cobinamide phosphate + GDP (R06558, EC 2.7.1.156). Catalysed by adenosylcobinamide kinase / adenosylcobinamide-phosphate guanylyltransferase: cobU.
- Adenosyl cobinamide phosphate <=> Adenosine-GDP-cobinamide. Adenosyl cobinamide phosphate + GTP <=> Adenosine-GDP-cobinamide + Diphosphate (R05222, EC 2.7.7.62). Catalysed by adenosylcobinamide kinase / adenosylcobinamide-phosphate guanylyltransferase: cobU.
- N1-(5-Phospho-alpha-D-ribosyl)-5,6-dimethylbenzimidazole <=> alpha-Ribazole. N1-(5-Phospho-alpha-D-ribosyl)-5,6-dimethylbenzimidazole + H2O <=> alpha-Ribazole + Orthophosphate (R04594, EC 3.1.3.73). Catalysed by alpha-ribazole phosphatase: cobC (ABSDF1881).
- 5-Carboxy-2-pentenoyl-CoA <=> (3S)-3-Hydroxyadipyl-CoA. 5-Carboxy-2-pentenoyl-CoA + H2O <=> (3S)-3-Hydroxyadipyl-CoA (R06942, EC 4.2.1.17). Catalysed by 3-hydroxyacyl-CoA dehydrogenase / enoyl-CoA hydratase / 3-hydroxybutyryl-CoA epimerase: ABSDF0590; 3-hydroxyacyl-CoA dehydrogenase / enoyl-CoA hydratase / 3-hydroxybutyryl-CoA epimerase / enoyl-CoA isomerase: fadB.
- (3S)-3-Hydroxyadipyl-CoA <=> 3-Oxoadipyl-CoA. (3S)-3-Hydroxyadipyl-CoA + NAD+ <=> 3-Oxoadipyl-CoA + NADH + H+ (R06941, EC 1.1.1.35). Catalysed by 3-hydroxyacyl-CoA dehydrogenase / enoyl-CoA hydratase / 3-hydroxybutyryl-CoA epimerase: ABSDF0590; 3-hydroxyacyl-CoA dehydrogenase / enoyl-CoA hydratase / 3-hydroxybutyryl-CoA epimerase / enoyl-CoA isomerase: fadB.
- 3-Oxoadipyl-CoA <=> Succinyl-CoA. Succinyl-CoA + Acetyl-CoA <=> CoA + 3-Oxoadipyl-CoA (R00829, EC 2.3.1.16). Catalysed by acetyl-CoA acyltransferase: fadA.
- 3,4-Dihydroxy-L-phenylalanine <=> 4,5-seco-Dopa. 3,4-Dihydroxy-L-phenylalanine + Oxygen <=> 4,5-seco-Dopa (R08836, EC 1.13.11.-). Catalysed by 4,5-DOPA dioxygenase extradiol: ABSDF2359.
- Coproporphyrin III <=> Fe-coproporphyrin III. Fe-coproporphyrin III + 2 H+ <=> Coproporphyrin III + Fe2+ (R11329, EC 4.99.1.9). Catalysed by protoporphyrin/coproporphyrin ferrochelatase: hemH.
- 3-Hydroxy-L-kynurenine <=> 3-Hydroxyanthranilate. 3-Hydroxy-L-kynurenine + H2O <=> 3-Hydroxyanthranilate + L-Alanine (R02668, EC 3.7.1.3). Catalysed by kynureninase: ABSDF1703.
- L-Leucine <=> 4-Methyl-2-oxopentanoate. L-Leucine + 2-Oxoglutarate <=> 4-Methyl-2-oxopentanoate + L-Glutamate (R01090, EC 2.6.1.42). Catalysed by branched-chain amino acid aminotransferase: ilvE.
- 3-Methylbutanoyl-CoA <=> 3-Methylcrotonyl-CoA. 3-Methylbutanoyl-CoA + FAD <=> 3-Methylcrotonyl-CoA + FADH2 (R04095, EC 1.3.8.7). Catalysed by acyl-CoA dehydrogenase: ABSDF1861, ABSDF2875.
- D-Mannose 6-phosphate <=> D-Mannose 1-phosphate (R01818, EC 5.4.2.8). Catalysed by phosphomannomutase: manB (ABSDF0083); phosphomannomutase / phosphoglucomutase: algC.
- Oxaloacetate <=> L-Aspartate. L-Aspartate + 2-Oxoglutarate <=> Oxaloacetate + L-Glutamate (R00355, EC 2.6.1.1). Catalysed by aspartate aminotransferase: aspC.
- Pyruvate <=> L-Alanine. L-Alanine + 2-Oxoglutarate <=> Pyruvate + L-Glutamate (R00258, EC 2.6.1.2). Catalysed by alanine-synthesizing transaminase: ABSDF2181.
- Benzoate <=> (1R,6S)-1,6-Dihydroxycyclohexa-2,4-diene-1-carboxylate. Benzoate + NADH + H+ + Oxygen <=> (1R,6S)-1,6-Dihydroxycyclohexa-2,4-diene-1-carboxylate + NAD+ (R05621, EC 1.14.12.10). Catalysed by benzoate/toluate 1,2-dioxygenase subunit alpha: benA (ABSDF1497).
- Toluate <=> cis-1,2-Dihydroxy-4-methylcyclohexa-3,5-diene-1-carboxylate. Toluate + Oxygen + NADH + H+ <=> cis-1,2-Dihydroxy-4-methylcyclohexa-3,5-diene-1-carboxylate + NAD+ (R05290, EC 1.14.12.-). Catalysed by benzoate/toluate 1,2-dioxygenase subunit alpha: benA.
- o-Toluate <=> 1,2-Dihydroxy-6-methylcyclohexa-3,5-dienecarboxylate. o-Toluate + Oxygen + NADH + H+ <=> 1,2-Dihydroxy-6-methylcyclohexa-3,5-dienecarboxylate + NAD+ (R05428, EC 1.14.12.-). Catalysed by benzoate/toluate 1,2-dioxygenase subunit alpha: benA.
- m-Methylbenzoate <=> 1,6-Dihydroxy-5-methylcyclohexa-2,4-dienecarboxylate. m-Methylbenzoate + NADH + Oxygen + H+ <=> 1,6-Dihydroxy-5-methylcyclohexa-2,4-dienecarboxylate + NAD+ (R05665, EC 1.14.12.-). Catalysed by benzoate/toluate 1,2-dioxygenase subunit alpha: benA.
- Anthraniloyl-CoA <=> 2-Methylquinolin-4-ol. Anthraniloyl-CoA + 2 Malonyl-CoA <=> 2-Methylquinolin-4-ol + 3 CO2 + 3 CoA (R12049, EC 2.3.1.-). Catalysed by acyl carrier protein: acpP (ABSDF2639).
- Indoleglycerol phosphate <=> Indole. Indoleglycerol phosphate <=> Indole + D-Glyceraldehyde 3-phosphate (R02340, EC 4.2.1.20). Catalysed by tryptophan synthase alpha chain: trpA; tryptophan synthase beta chain: trpB.
- Acetate <=> Acetyl-CoA. ATP + Acetate + CoA <=> AMP + Diphosphate + Acetyl-CoA (R00235, EC 6.2.1.1). Catalysed by acetyl-CoA synthetase: ABSDF0123, ABSDF1591, acs (ABSDF3437).
- 5,10-Methylenetetrahydrofolate <=> 5-Methyltetrahydrofolate. 5-Methyltetrahydrofolate + NAD+ <=> 5,10-Methylenetetrahydrofolate + NADH + H+ (R07168, EC 1.5.1.54). Catalysed by methylenetetrahydrofolate reductase (NADH): metF (ABSDF1186), ABSDF1964.
- Thiamin monophosphate <=> Thiamine. Thiamin monophosphate + H2O <=> Thiamine + Orthophosphate (R02135, EC 3.1.3.100). Catalysed by ribosome biogenesis GTPase / thiamine phosphate phosphatase: ABSDF2990.
- L-Threonine <=> 2-Oxobutanoate. L-Threonine <=> 2-Oxobutanoate + Ammonia (R00996, EC 4.3.1.19). Catalysed by threonine dehydratase: tdcB (ABSDF0671), ilvA (ABSDF2056).
- S-Adenosyl-L-homocysteine <=> S-Ribosyl-L-homocysteine. S-Adenosyl-L-homocysteine + H2O <=> S-Ribosyl-L-homocysteine + Adenine (R00194, EC 3.2.2.9). Catalysed by adenosylhomocysteine nucleosidase: ABSDF0030, ABSDF2683.
- 7,8-Dihydroneopterin 3'-triphosphate <=> 6-Pyruvoyltetrahydropterin. 7,8-Dihydroneopterin 3'-triphosphate <=> 6-Pyruvoyltetrahydropterin + Triphosphate (R04286, EC 4.2.3.12). Catalysed by 6-pyruvoyltetrahydropterin/6-carboxytetrahydropterin synthase: ABSDF1733.
- Ammonia <=> L-Glutamine. ATP + L-Glutamate + Ammonia <=> ADP + Orthophosphate + L-Glutamine (R00253, EC 6.3.1.2). Catalysed by glutamine synthetase: glnA (ABSDF1172).
- Very-long-chain acyl-CoA <=> Very-long-chain alpha-carboxyacyl-CoA. ATP + Very-long-chain acyl-CoA + HCO3- <=> ADP + Orthophosphate + Very-long-chain alpha-carboxyacyl-CoA (R13256, EC 6.4.1.-). Catalysed by acetyl-CoA/propionyl-CoA/long-chain acyl-CoA carboxylase, biotin carboxylase, biotin carboxyl carrier protein: bccA.
- (2R)-3-Sulfolactate <=> 3-Sulfopyruvate. (2R)-3-Sulfolactate + NAD+ <=> 3-Sulfopyruvate + NADH + H+ (R07136, EC 1.1.1.37). Catalysed by malate dehydrogenase: mdh.
- L-Aspartate 4-semialdehyde <=> L-2,4-Diaminobutanoate. L-Glutamate + L-Aspartate 4-semialdehyde <=> 2-Oxoglutarate + L-2,4-Diaminobutanoate (R06977, EC 2.6.1.76). Catalysed by diaminobutyrate-2-oxoglutarate transaminase: dat (ABSDF1093.3).
- Propanoyl-CoA <=> Propenoyl-CoA. Electron-transferring flavoprotein + Propanoyl-CoA <=> Reduced electron-transferring flavoprotein + Propenoyl-CoA (R04432, EC 1.3.8.1). Catalysed by butyryl-CoA dehydrogenase: ABSDF0124.
- 3-Oxopropanoate <=> Acetyl-CoA. 3-Oxopropanoate + CoA + NAD+ <=> Acetyl-CoA + CO2 + NADH + H+ (R00705, EC 1.2.1.18, 1.2.1.27). Catalysed by malonate-semialdehyde dehydrogenase (acetylating) / methylmalonate-semialdehyde dehydrogenase: mmsA (ABSDF0121).
- 3-Oxopropanoate <=> Acetyl-CoA. 3-Oxopropanoate + CoA + NADP+ <=> Acetyl-CoA + CO2 + NADPH + H+ (R00706, EC 1.2.1.18). Catalysed by malonate-semialdehyde dehydrogenase (acetylating) / methylmalonate-semialdehyde dehydrogenase: mmsA.
- 5-Carboxymethyl-2-hydroxymuconate <=> 5-Carboxy-2-oxohept-3-enedioate (R04379, EC 5.3.3.10). Catalysed by 5-carboxymethyl-2-hydroxymuconate isomerase: ABSDF1643.
- Adenylated molybdopterin <=> Molybdoenzyme molybdenum cofactor. Adenylated molybdopterin + Molybdate <=> Molybdoenzyme molybdenum cofactor + AMP + H2O (R09735, EC 2.10.1.1). Catalysed by molybdopterin molybdotransferase: moeA (ABSDF1656).
- Uracil <=> (Z)-3-Ureidoacrylate peracid. Uracil + Reduced FMN + Oxygen <=> (Z)-3-Ureidoacrylate peracid + FMN (R09936, EC 1.14.99.46). Catalysed by flavin reductase: ABSDF2727.
- L-Serine <=> Pyruvate. L-Serine <=> Pyruvate + Ammonia (R00220, EC 4.3.1.19). Catalysed by threonine dehydratase: tdcB, ilvA.
- 8-Amino-7-(carboxyamino)nonanoate <=> Dethiobiotin. 8-Amino-7-(carboxyamino)nonanoate + ATP <=> Dethiobiotin + ADP + Orthophosphate (R12934, EC 6.3.3.3). Catalysed by dethiobiotin synthetase: bioD.
- 1D-myo-Inositol 3-phosphate <=> myo-Inositol. 1D-myo-Inositol 3-phosphate + H2O <=> myo-Inositol + Orthophosphate (R01187, EC 3.1.3.25). Catalysed by myo-inositol-1(or 4)-monophosphatase: suhB (ABSDF0390).
- Putrescine <=> gamma-L-Glutamylputrescine. ATP + L-Glutamate + Putrescine <=> ADP + Orthophosphate + gamma-L-Glutamylputrescine (R07414, EC 6.3.1.11). Catalysed by gamma-glutamylputrescine synthase: ABSDF1602.
